Methane metabolism in Rickettsia massiliae str. AZT80
Subsystem of Path2Models BMID000000141701, a genome-scale metabolic model of Rickettsia massiliae str. AZT80. It holds 5 reactions and 7 genes.
The model assigns no subsystems; reactions are grouped by the KEGG pathway of their KEGG reaction, so a group may be only a fragment of its pathway. Arrows are two-way because the pipeline did not curate directions.

- H(+) + NADH(2-) + oxaloacetate <=> NAD(+) + (S)-malate in the intracellular. (S)-malate:NAD+ oxidoreductase (EC 1.1.1.299, 1.1.1.37, 1.1.1.38), encoded by RMB_05435.
- H(+) + CO(2) + reduced ferredoxin + acetyl-CoA(4-) <=> CoA + oxidized ferredoxin + pyruvate in the intracellular. pyruvate:ferredoxin 2-oxidoreductase (CoA-acetylating) (EC 1.2.7.-, 1.2.7.1), encoded by RMB_01725 or RMB_04265 or RMB_04515 or RMB_06405 or RMB_06410.
- (6R)-5,10-methylenetetrahydrofolate + H2O + glycine <=> L-serine + (6S)-5,6,7,8-tetrahydrofolate in the intracellular. 5,10-Methylenetetrahydrofolate:glycine hydroxymethyltransferase (EC 2.1.2.1), encoded by RMB_02170.
- H2O + glycine + 5,10-methylenetetrahydromethanopterin(3-) <=> L-serine + 5,6,7,8-tetrahydromethanopterin(3-) in the intracellular. 5,10-methylenetetrahydromethanopterin:glycine hydroxymethyltransferase (EC 2.1.2.-, 2.1.2.1), encoded by RMB_02170.
- L-serine + glyoxylate <=> glycine + 3-hydroxypyruvate in the intracellular. L-Serine:glyoxylate aminotransferase (EC 2.6.1.45), encoded by RMB_02170.

Genes: RMB_05435, RMB_02170, RMB_01725, RMB_04265, RMB_04515, RMB_06405, RMB_06410